SRR9206197.asm1 (Gibbons-Lab/2021_microbiome_course_data): Nucleotides
Organism: an organism or community that the file does not name
7 reactions and 7 genes.
The model file names no subsystems; reactions are grouped by the subsystem or pathway that their identifiers have in BiGG, VMH, KEGG or MetaCyc, so a group may be only a fragment of its pathway.

- DAMP + DATP <-> 2 DADP in the cytosol. Adenylate kinase (d form), encoded by k141_49_74.
- H2O + 3'-Phosphoadenylyl sulfate -> Adenosine 5'-phosphosulfate + Phosphate in the cytosol. 3'-Phospho-5'-adenylyl sulfate 3'-phosphohydrolase (EC 3.1.3.7), encoded by k141_4_26.
- CMP + CTP <-> 2 CDP in the cytosol. Adenylate kinase, encoded by k141_49_74.
- CTP + DCMP <-> CDP + DCDP in the cytosol. Adenylate kinase, encoded by k141_49_74.
- DUDP + H2O -> DUMP + H+ + Phosphate in the cytosol. Nucleoside-diphosphatase (dUDP) (EC 3.6.1.23), encoded by k141_82_10.
- ATP + DIDP; 2'-deoxyinosine-5'-diphosphate(3-) <-> ADP + DITP(4-) in the cytosol. Nucleoside-diphosphate kinase (ATP dIDP) (EC 2.7.4.6), encoded by k141_49_74 or k141_68_91.
- ATP + H+ + Sulfate -> Adenosine 5'-phosphosulfate + Diphosphate in the cytosol. Sulfate adenylyltransferase (EC 2.7.7.4), encoded by k141_4_24 or (k141_4_22 and k141_4_23).